Reactions with no subsystem in Halomonas elongata (strain ATCC 33173 / DSM 2581 / NBRC 15536 / NCIMB 2198 / 1H9) (part 5 of 6)
Subsystem of Path2Models BMID000000140782, a genome-scale metabolic model of Halomonas elongata (strain ATCC 33173 / DSM 2581 / NBRC 15536 / NCIMB 2198 / 1H9). It holds 883 reactions and 602 genes.

584. MNXR49244_i, EC 1.1.5.-
   pyruvate + an electron-transfer-related quinol <-> an electron-transfer-related quinone + (R)-lactate  (intracellular)

585. MNXR63856_i
   sn-glycerol 1-phosphate(2-) + a diacylglycerol prolipoprotein <-> a prolipoprotein + sn-glycerol 3-phosphate(2-)  (intracellular)
   Genes: MetaCyc_GJEE_721_MONOMER

586. MNXR61799_i, EC 3.4.23.36
   a prolipoprotein + H2O <-> a cleaved lipoprotein signal peptide + lipoprotein  (intracellular)
   Genes: MetaCyc_GJEE_328_MONOMER

587. MNXR61965_i, EC 5.3.1.12
   keto-D-fructuronate <-> D-glucuronate  (intracellular)

588. MNXR23878_i, EC 1.1.1.100
   H(+) + NADPH + a 3-oxo-myristoyl-[acp] <-> NADP(+) + an (3R)-3-hydroxymyristoyl-[acp]  (intracellular)

589. MNXR23879_i, EC 4.2.1.59
   H2O + a trans tetradec-2-enoyl-[acp] <-> an (3R)-3-hydroxymyristoyl-[acp]  (intracellular)
   Genes: MetaCyc_GJEE_2864_MONOMER or MetaCyc_GJEE_1470_MONOMER

590. MNXR38093_i, EC 2.3.1.191
   H(+) + UDP-2,3-bis(3-hydroxytetradecanoyl)-D-glucosamine(2-) + holo-[acyl-carrier protein] <-> UDP-3-O-[(3R)-3-hydroxytetradecanoyl]-D-glucosamine(1-) + an (3R)-3-hydroxymyristoyl-[acp]  (intracellular)

591. MNXR24130_i, EC 1.1.1.100
   H(+) + a 3-oxo-cis-Δ5-dodecenoyl-[acp] + NADPH <-> a 3R-hydroxy cis Δ5-dodecenoyl-[acp] + NADP(+)  (intracellular)
   Genes: MetaCyc_GJEE_1034_MONOMER or MetaCyc_GJEE_1192_MONOMER or MetaCyc_GJEE_1379_MONOMER or MetaCyc_GJEE_1927_MONOMER or MetaCyc_GJEE_1958_MONOMER

592. MNXR24131_i, EC 4.2.1.59
   a trans-Δ3-cis-Δ5-dodecenoyl-[acp] + H2O <-> a 3R-hydroxy cis Δ5-dodecenoyl-[acp]  (intracellular)

593. MNXR64011_i, EC 1.1.1.100
   H(+) + a cis,cis-delta13,31-3-oxo-C50:2-[acp] + NADPH <-> a cis,cis-delta13,31-3-hydroxy C50:2-[acp] + NADP(+)  (intracellular)
   Genes: MetaCyc_GJEE_1034_MONOMER or MetaCyc_GJEE_1192_MONOMER or MetaCyc_GJEE_1379_MONOMER or MetaCyc_GJEE_1927_MONOMER or MetaCyc_GJEE_1958_MONOMER

594. MNXR64037_i, EC 1.1.1.100
   H(+) + a cis,cis-delta9,21-3-oxo-C40:2-[acp] + NADPH <-> a cis,cis-delta9,21-3-hydroxyC40:2-[acp] + NADP(+)  (intracellular)
   Genes: MetaCyc_GJEE_1034_MONOMER or MetaCyc_GJEE_1192_MONOMER or MetaCyc_GJEE_1379_MONOMER or MetaCyc_GJEE_1927_MONOMER or MetaCyc_GJEE_1958_MONOMER

595. MNXR64025_i, EC 1.1.1.100
   H(+) + a cis,cis-delta17,35-3-oxo-C54:2-[acp] + NADPH <-> a cis,cis-delta17,35-3-hydroxyC54:2-[acp] + NADP(+)  (intracellular)
   Genes: MetaCyc_GJEE_1034_MONOMER or MetaCyc_GJEE_1192_MONOMER or MetaCyc_GJEE_1379_MONOMER or MetaCyc_GJEE_1927_MONOMER or MetaCyc_GJEE_1958_MONOMER

596. MNXR64058_i, EC 1.1.1.100
   H(+) + a cis,cis-delta5,17-3-oxo-C36:2-[acp] + NADPH <-> a cis,cis-delta5,17-3-hydroxyC36:2[acp] + NADP(+)  (intracellular)
   Genes: MetaCyc_GJEE_1034_MONOMER or MetaCyc_GJEE_1192_MONOMER or MetaCyc_GJEE_1379_MONOMER or MetaCyc_GJEE_1927_MONOMER or MetaCyc_GJEE_1958_MONOMER

597. NADPH2:quinone oxidoreductase (MNXR35716_i), EC 1.6.5.5
   a quinone + NADPH <-> NADP(+) + semiquinone  (intracellular)
   Genes: MetaCyc_GJEE_881_MONOMER

598. MNXR64075_i, EC 1.1.1.100
   H(+) + a cis,cis-delta11,23-3-oxo-C42:2-[acp] + NADPH <-> a cis,cis-delta11,23-3-hydroxyC42:2-[acp] + NADP(+)  (intracellular)
   Genes: MetaCyc_GJEE_1034_MONOMER or MetaCyc_GJEE_1192_MONOMER or MetaCyc_GJEE_1379_MONOMER or MetaCyc_GJEE_1927_MONOMER or MetaCyc_GJEE_1958_MONOMER

599. RXN-14023
   glycolaldehyde + H(+) + NADPH <-> ethylene glycol + NADP(+)  (intracellular)
   Genes: MetaCyc_GJEE_56_MONOMER or MetaCyc_GJEE_469_MONOMER or MetaCyc_GJEE_554_MONOMER or MetaCyc_GJEE_580_MONOMER or MetaCyc_GJEE_1858_MONOMER or MetaCyc_GJEE_2471_MONOMER or MetaCyc_GJEE_2990_MONOMER or MetaCyc_GJEE_1950_MONOMER

600. MNXR63596_i, EC 1.8.4.11
   thioredoxin + a protein-L-methionine-(S)-S-oxide <-> thioredoxin disulfide + H2O + L-methionine zwitterion  (intracellular)
   Genes: MetaCyc_GJEE_1628_MONOMER or MetaCyc_GJEE_2133_MONOMER

601. MNXR61474_i, EC 1.8.4.12
   thioredoxin + a protein-L-methionine-(R)-S-oxide <-> thioredoxin disulfide + H2O + L-methionine zwitterion  (intracellular)
   Genes: MetaCyc_GJEE_707_MONOMER or MetaCyc_GJEE_1051_MONOMER

602. MNXR61744_i, EC 3.4.11.18
   H2O + a protein with N-terminal methionine <-> L-methionine zwitterion + a peptide  (intracellular)
   Genes: MetaCyc_GJEE_2876_MONOMER

603. MNXR61742_i, EC 3.4.11.15, 3.4.11.20, 3.4.11.21, 3.4.11.3, 3.4.11.6, 3.4.18.1, 3.4.21.-, 3.4.21.1, 3.4.21.10, 3.4.21.100, 3.4.21.102, 3.4.21.103, 3.4.21.106, 3.4.21.107, 3.4.21.108, 3.4.21.109, 3.4.21.112, 3.4.21.117, 3.4.21.118, 3.4.21.12, 3.4.21.19, 3.4.21.2, 3.4.21.20, 3.4.21.25, 3.4.21.26, 3.4.21.3, 3.4.21.34, 3.4.21.35, 3.4.21.36, 3.4.21.37, 3.4.21.39, 3.4.21.4, 3.4.21.48, 3.4.21.49, 3.4.21.50, 3.4.21.53, 3.4.21.57, 3.4.21.59, 3.4.21.61, 3.4.21.62, 3.4.21.63, 3.4.21.64, 3.4.21.65, 3.4.21.66, 3.4.21.67, 3.4.21.70, 3.4.21.71, 3.4.21.76, 3.4.21.78, 3.4.21.79, 3.4.21.80, 3.4.21.81, 3.4.21.82, 3.4.21.90, 3.4.21.91, 3.4.21.92, 3.4.21.93, 3.4.21.94, 3.4.21.96, 3.4.21.97, 3.4.21.99, 3.4.22.1, 3.4.22.10, 3.4.22.15, 3.4.22.16, 3.4.22.2, 3.4.22.25, 3.4.22.27, 3.4.22.3, 3.4.22.30, 3.4.22.31, 3.4.22.32, 3.4.22.33, 3.4.22.34, 3.4.22.35, 3.4.22.37, 3.4.22.38, 3.4.22.39, 3.4.22.41, 3.4.22.42, 3.4.22.43, 3.4.22.44, 3.4.22.46, 3.4.22.47, 3.4.22.48, 3.4.22.50, 3.4.22.51, 3.4.22.52, 3.4.22.6, 3.4.22.67, 3.4.22.7, 3.4.22.8, 3.4.23.1, 3.4.23.12, 3.4.23.16, 3.4.23.18, 3.4.23.19, 3.4.23.2, 3.4.23.20, 3.4.23.21, 3.4.23.22, 3.4.23.23, 3.4.23.24, 3.4.23.25, 3.4.23.26, 3.4.23.28, 3.4.23.29, 3.4.23.3, 3.4.23.30, 3.4.23.31, 3.4.23.32, 3.4.23.34, 3.4.23.40, 3.4.23.41, 3.4.23.42, 3.4.23.44, 3.4.23.47, 3.4.23.49, 3.4.23.5, 3.4.24.1, 3.4.24.11, 3.4.24.12, 3.4.24.15, 3.4.24.17, 3.4.24.18, 3.4.24.20, 3.4.24.21, 3.4.24.22, 3.4.24.23, 3.4.24.24, 3.4.24.25, 3.4.24.26, 3.4.24.27, 3.4.24.28, 3.4.24.29, 3.4.24.30, 3.4.24.31, 3.4.24.33, 3.4.24.34, 3.4.24.35, 3.4.24.36, 3.4.24.37, 3.4.24.38, 3.4.24.39, 3.4.24.40, 3.4.24.41, 3.4.24.42, 3.4.24.43, 3.4.24.44, 3.4.24.45, 3.4.24.46, 3.4.24.47, 3.4.24.48, 3.4.24.49, 3.4.24.50, 3.4.24.51, 3.4.24.52, 3.4.24.53, 3.4.24.54, 3.4.24.6, 3.4.24.60, 3.4.24.61, 3.4.24.62, 3.4.24.63, 3.4.24.65, 3.4.24.66, 3.4.24.67, 3.4.24.69, 3.4.24.72, 3.4.24.73, 3.4.24.74, 3.4.24.78, 3.4.24.81, 3.4.24.83, 3.4.24.85, 3.4.25.1, 5.3.4.1
   protein polypeptide chain <-> a peptide  (intracellular)
   Genes: MetaCyc_GJEE_837_MONOMER or MetaCyc_GJEE_951_MONOMER or MetaCyc_GJEE_1395_MONOMER or MetaCyc_GJEE_1397_MONOMER or MetaCyc_GJEE_2652_MONOMER or MetaCyc_GJEE_757_MONOMER or MetaCyc_GJEE_2929_MONOMER or MetaCyc_GJEE_3139_MONOMER or MetaCyc_GJEE_905_MONOMER or MetaCyc_GJEE_28_MONOMER or MetaCyc_GJEE_904_MONOMER

604. MNXR61739_i, EC 3.4.11.1, 3.4.11.14, 3.4.11.16, 3.4.11.9, 3.4.16.5, 3.4.17.1, 3.4.17.18, 3.4.17.19
   H2O + a peptide <-> an L-amino acid + a peptide  (intracellular)
   Genes: MetaCyc_GJEE_373_MONOMER or MetaCyc_GJEE_25_MONOMER or MetaCyc_GJEE_131_MONOMER

605. MNXR61750_i, EC 3.4.13.19
   dipeptide <-> 2 an L-amino acid  (intracellular)
   Genes: MetaCyc_GJEE_2522_MONOMER

606. MNXR61958_i, EC 2.3.2.2
   5-L-glutamyl amino acid + a peptide <-> a (5-L-glutamyl)-L-peptide + an L-amino acid  (intracellular)
   Genes: MetaCyc_GJEE_1070_MONOMER or MetaCyc_GJEE_2441_MONOMER

607. N-carbamoyl-L-amino acid amidohydrolase (MNXR16285_i), EC 3.5.1.87
   CO(2) + NH4(+) + an L-amino acid <-> N-carbamoyl-L-amino acid + H2O  (intracellular)
   Genes: MetaCyc_GJEE_311_MONOMER or MetaCyc_GJEE_2991_MONOMER

608. MNXR36926_i, EC 3.4.13.9
   L-proline + an L-amino acid <-> a dipeptide with proline at carboxy terminal + H2O  (intracellular)
   Genes: MetaCyc_GJEE_670_MONOMER or MetaCyc_GJEE_1995_MONOMER or MetaCyc_GJEE_2733_MONOMER

609. MNXR61806_i, EC 3.4.24.32, 3.5.1.28
   H2O + peptidoglycan <-> N-acetylmuramate + a peptide  (intracellular)
   Genes: MetaCyc_GJEE_1357_MONOMER or MetaCyc_GJEE_2427_MONOMER or MetaCyc_GJEE_2641_MONOMER or MetaCyc_GJEE_3274_MONOMER

610. MNXR61786_i, EC 3.4.21.89
   H2O + a peptide with a leader sequence <-> a leader sequence + a peptide  (intracellular)
   Genes: MetaCyc_GJEE_2078_MONOMER

611. MNXR61809_i, EC 3.4.24.57
   H2O + a O-sialoglycoprotein <-> a peptide  (intracellular)
   Genes: MetaCyc_GJEE_2534_MONOMER

612. MNXR61783_i, EC 3.4.21.83, 3.4.24.16, 3.4.24.70
   oligopeptide <-> a peptide  (intracellular)
   Genes: MetaCyc_GJEE_213_MONOMER or MetaCyc_GJEE_951_MONOMER or MetaCyc_GJEE_1108_MONOMER

613. MNXR61801_i, EC 3.4.23.43
   a cleaved type IV prepillin + a peptide <-> a type IV prepillin  (intracellular)
   Genes: MetaCyc_GJEE_1761_MONOMER

614. MNXR61754_i, EC 3.4.14.11
   H2O + protein polypeptide chain <-> a peptide + dipeptide  (intracellular)
   Genes: MetaCyc_GJEE_1455_MONOMER

615. MNXR61807_i, EC 3.4.24.-, 3.4.24.55, 3.4.24.76, 3.4.24.77
   H2O + protein polypeptide chain <-> a peptide  (intracellular)
   Genes: MetaCyc_GJEE_951_MONOMER

616. MNXR61805_i, EC 3.4.24.3, 3.4.24.7
   a peptide <-> a collagen  (intracellular)
   Genes: MetaCyc_GJEE_653_MONOMER

617. MNXR64198_i
   thioredoxin <-> thioredoxin disulfide + 2 e(-)  (intracellular)

618. 2'-Deoxyribonucleoside triphosphate:oxydized-thioredoxin 2'-oxidoreductase (MNXR7456_i), EC 1.17.4.2
   thioredoxin + ribonucleoside triphosphate <-> thioredoxin disulfide + H2O + 2'-deoxyribonucleoside triphosphate  (intracellular)
   Genes: MetaCyc_GJEE_656_MONOMER

619. 2'-Deoxyribonucleoside diphosphate:oxidized-thioredoxin 2'-oxidoreductase (MNXR7457_i), EC 1.17.4.1
   thioredoxin + ribonucleoside diphosphate <-> thioredoxin disulfide + H2O + 2'-deoxyribonucleoside diphosphate  (intracellular)
   Genes: MetaCyc_GJEE_2961_MONOMER or MetaCyc_GJEE_2962_MONOMER or MetaCyc_GJEE_3516_MONOMER or MetaCyc_GJEE_3517_MONOMER

620. MNXR61487_i, EC 2.1.1.63
   a DNA containing 6-O-methylguanine + peptidyl-cysteine <-> DNA (without 6-O-methylguanine) + a protein-S-methyl-L-cysteine  (intracellular)
   Genes: MetaCyc_GJEE_522_MONOMER or MetaCyc_GJEE_699_MONOMER or MetaCyc_GJEE_2965_MONOMER or MetaCyc_GJEE_3181_MONOMER

621. MNXR62675_i, EC 1.2.1.-
   H(+) + NADH(2-) + propanoyl-CoA <-> CoA + NAD(+) + propanal  (intracellular)

622. RXN-13908
   10-formyltetrahydrofolate-4a-carbinolamine: C20H21N7O8 <-> q-10-formyldihydrofolate: C20H19N7O7 + H2O  (intracellular)
   Genes: MetaCyc_GJEE_1298_MONOMER

623. MNXR22261_i, EC 1.4.3.19
   H(+) + 2-iminoacetate + hydrogen peroxide <-> glycine + dioxygen  (intracellular)
   Genes: MetaCyc_GJEE_336_MONOMER

624. MNXR36124_i, EC 3.4.11.2
   S-alkyl-L-cysteine + glycine <-> a [Cys-Gly]-S-conjugate + H2O  (intracellular)
   Genes: MetaCyc_GJEE_2497_MONOMER

625. MNXR63160_i, EC 3.4.11.2
   H2O + 4-hydroxy-2-nonenal-[Cys-Gly] conjugate <-> glycine + 4-hydroxy-2-nonenal-[L-Cys] conjugate  (intracellular)

626. MNXR20389_i, EC 1.4.4.2
   glycine + a [glycine-cleavage complex H protein] N6-lipoyl-L-lysine <-> a [glycine-cleavage complex H protein] N6-aminomethyldihydrolipoyl-L-lysine + CO(2)  (intracellular)
   Genes: MetaCyc_GJEE_1576_MONOMER

627. MNXR64034_i, EC 2.3.1.41
   a cis-delta11-C30:1-[acp] + a malonyl-[acp] <-> a cis-delta13-3-oxo-C32:1-[acp] + CO(2) + holo-[acyl-carrier protein]  (intracellular)
   Genes: MetaCyc_GJEE_278_MONOMER or MetaCyc_GJEE_3055_MONOMER

628. MNXR64047_i, EC 2.3.1.41
   a cis-delta13-C32:1-[acp] + a malonyl-[acp] <-> a cis-delta15-3-oxo-C34:1-[acp] + CO(2) + holo-[acyl-carrier protein]  (intracellular)
   Genes: MetaCyc_GJEE_278_MONOMER or MetaCyc_GJEE_3055_MONOMER

629. MNXR64038_i, EC 2.3.1.41
   a cis-docos-3-enoyl-[acp] + a malonyl-[acp] <-> a cis-delta5-3-oxo-C24:1-[acp] + CO(2) + holo-[acyl-carrier protein]  (intracellular)
   Genes: MetaCyc_GJEE_278_MONOMER or MetaCyc_GJEE_3055_MONOMER

630. MNXR61508_i, EC 2.3.1.41
   CO(2) + a 3-oxoacyl-[acp] + holo-[acyl-carrier protein] <-> a malonyl-[acp] + acyl-[acyl-carrier protein]  (intracellular)
   Genes: MetaCyc_GJEE_278_MONOMER or MetaCyc_GJEE_3055_MONOMER

631. MNXR47463_i, EC 2.3.1.41
   CO(2) + an acetoacetyl-[acp] + holo-[acyl-carrier protein] <-> acetyl-[acyl-carrier protein] + a malonyl-[acp]  (intracellular)
   Genes: MetaCyc_GJEE_1470_MONOMER

632. MNXR19386_i, EC 2.3.1.180
   CoA + CO(2) + an acetoacetyl-[acp] <-> acetyl-CoA(4-) + a malonyl-[acp]  (intracellular)
   Genes: MetaCyc_GJEE_1164_MONOMER

633. MNXR62388_i, EC 2.3.1.180
   a 3-oxo-glutaryl-[acp] methyl ester + CoA + CO(2) <-> a malonyl-[acp] + malonyl-CoA methyl ester  (intracellular)
   Genes: MetaCyc_GJEE_1164_MONOMER

634. MNXR64010_i, EC 2.3.1.179
   a cis,cis-delta11,29-C48:2-[acp] + a malonyl-[acp] <-> a cis,cis-delta13,31-3-oxo-C50:2-[acp] + CO(2) + holo-[acyl-carrier protein]  (intracellular)
   Genes: MetaCyc_GJEE_1036_MONOMER

635. MNXR64076_i, EC 2.3.1.179
   a cis,cis-delta15,27-C46:2-[acp] + a malonyl-[acp] <-> a cis,cis-delta17,29-3-oxo-C48:2-[acp] + CO(2) + holo-[acyl-carrier protein]  (intracellular)
   Genes: MetaCyc_GJEE_1036_MONOMER

636. MNXR64048_i, EC 2.3.1.179
   a cis,cis-delta5,23-C42:2-[acp] + a malonyl-[acp] <-> a cis,cis-delta7,25-3-oxo-C44:2-[acp] + CO(2) + holo-[acyl-carrier protein]  (intracellular)
   Genes: MetaCyc_GJEE_1036_MONOMER

637. MNXR64088_i, EC 2.3.1.179
   a cis,cis-delta5,17-C36:2-[acp] + a malonyl-[acp] <-> a cis,cis-delta7,19-3-oxo-C38:2-[acp] + CO(2) + holo-[acyl-carrier protein]  (intracellular)
   Genes: MetaCyc_GJEE_1036_MONOMER

638. MNXR64071_i, EC 2.3.1.179
   a malonyl-[acp] + a cis,cis-delta19-37-C56:2-[acp] <-> a cis,cis-delta21,39-3-oxo-C58:2-[acp] + CO(2) + holo-[acyl-carrier protein]  (intracellular)
   Genes: MetaCyc_GJEE_1036_MONOMER

639. MNXR64082_i, EC 2.3.1.179
   a cis,cis-delta11,29-3-oxo-C48:2-[acp] + CO(2) + holo-[acyl-carrier protein] <-> a cis,cis-delta9,27-C46:2-[acp] + a malonyl-[acp]  (intracellular)
   Genes: MetaCyc_GJEE_1036_MONOMER

640. MNXR64069_i, EC 2.3.1.179
   a cis,cis-delta7,25-C44:2-[acp] + a malonyl-[acp] <-> a cis,cis-delta9,27-3-oxo-C46:2-[acp] + CO(2) + holo-[acyl-carrier protein]  (intracellular)
   Genes: MetaCyc_GJEE_1036_MONOMER

641. MNXR64016_i, EC 2.3.1.179
   a cis,cis-delta13,31-C50:2-[acp] + a malonyl-[acp] <-> a cis,cis-delta15,33-3-oxo-C52:2-[acp] + CO(2) + holo-[acyl-carrier protein]  (intracellular)
   Genes: MetaCyc_GJEE_1036_MONOMER

642. MNXR37931_i
   a cis-Δ3-decenoyl-[acp] + a malonyl-[acp] <-> a 3-oxo-cis-Δ5-dodecenoyl-[acp] + CO(2) + holo-[acyl-carrier protein]  (intracellular)

643. MNXR64070_i, EC 2.3.1.179
   a cis,cis-delta11,23-3-oxo-C42:2-[acp] + CO(2) + holo-[acyl-carrier protein] <-> a cis,cis-delta9,21-C40:2-[acp] + a malonyl-[acp]  (intracellular)
   Genes: MetaCyc_GJEE_1036_MONOMER

644. MNXR64081_i, EC 2.3.1.179
   a cis,cis-delta3,21-C40:2-[acp] + a malonyl-[acp] <-> a cis,cis-delta5,23-3-oxo-C42:2-[acp] + CO(2) + holo-[acyl-carrier protein]  (intracellular)
   Genes: MetaCyc_GJEE_1036_MONOMER

645. MNXR64090_i, EC 2.3.1.179
   a cis,cis-delta15,33-C52:2-[acp] + a malonyl-[acp] <-> a cis,cis-delta17,35-3-oxo-C54:2-[acp] + CO(2) + holo-[acyl-carrier protein]  (intracellular)
   Genes: MetaCyc_GJEE_1036_MONOMER

646. MNXR64030_i, EC 2.3.1.179
   a cis,cis-delta3,15-C34:2-[acp] + a malonyl-[acp] <-> a cis,cis-delta5,17-3-oxo-C36:2-[acp] + CO(2) + holo-[acyl-carrier protein]  (intracellular)
   Genes: MetaCyc_GJEE_1036_MONOMER

647. MNXR37790_i
   a 3-oxo-petroslinoyl-[acp] + CO(2) + holo-[acyl-carrier protein] <-> a Δ4-hexadecenoyl-[acp] + a malonyl-[acp]  (intracellular)

648. MNXR64046_i, EC 2.3.1.179
   a cis,cis-delta11,23-C42:2-[acp] + a malonyl-[acp] <-> a cis,cis-delta13,25-3-oxo-C44:2-[acp] + CO(2) + holo-[acyl-carrier protein]  (intracellular)
   Genes: MetaCyc_GJEE_1036_MONOMER

649. MNXR64060_i, EC 2.3.1.179
   a cis,cis-delta13,25-C44:2-[acp] + a malonyl-[acp] <-> a cis,cis-delta15,27-3-oxo-C46:2-[acp] + CO(2) + holo-[acyl-carrier protein]  (intracellular)
   Genes: MetaCyc_GJEE_1036_MONOMER

650. MNXR64087_i, EC 2.3.1.179
   a cis,cis-delta17,29-C48:2-[acp] + a malonyl-[acp] <-> a cis,cis-delta19,31-3-oxo-C50:2-[acp] + CO(2) + holo-[acyl-carrier protein]  (intracellular)
   Genes: MetaCyc_GJEE_1036_MONOMER

651. MNXR64055_i, EC 2.3.1.179
   a cis,cis-delta17,35-C54:2-[acp] + a malonyl-[acp] <-> a cis,cis-delta19,37-3-oxo-C56:2-[acp] + CO(2) + holo-[acyl-carrier protein]  (intracellular)
   Genes: MetaCyc_GJEE_1036_MONOMER

652. MNXR64023_i, EC 2.3.1.179
   a cis,cis-delta7,19-C38:2-[acp] + a malonyl-[acp] <-> a cis,cis-delta9,21-3-oxo-C40:2-[acp] + CO(2) + holo-[acyl-carrier protein]  (intracellular)
   Genes: MetaCyc_GJEE_1036_MONOMER

653. MNXR36778_i, EC 2.3.1.179
   a 3-oxo-cis-vaccenoyl-[acp] + CO(2) + holo-[acyl-carrier protein] <-> a palmitoleoyl-[acp] + a malonyl-[acp]  (intracellular)
   Genes: MetaCyc_GJEE_1036_MONOMER

654. MNXR62017_i, EC 2.3.1.39
   H(+) + holo-[acyl-carrier protein] + malonyl-CoA <-> CoA + a malonyl-[acp]  (intracellular)
   Genes: MetaCyc_GJEE_1033_MONOMER or MetaCyc_GJEE_1470_MONOMER

655. RXN3O-5304
   a stearoyl-[acp] + CoA <-> stearoyl-CoA(4-) + holo-[acyl-carrier protein]  (intracellular)
   Genes: MetaCyc_GJEE_1470_MONOMER

656. MNXR64061_i, EC 6.4.1.3
   H(+) + 2-carboxyl-cerotoyl-CoA <-> hexacosanoyl-CoA + CO(2)  (intracellular)
   Genes: MetaCyc_GJEE_1987_MONOMER

657. MNXR22886_i, EC 4.1.1.72
   H(+) + 3-methyl-2-oxobutanoate <-> CO(2) + isobutyraldehyde  (intracellular)

658. MNXR63219_i
   H(+) + a 2(R)-hydroperoxy fatty acid <-> CO(2) + H2O + fatty aldehyde  (intracellular)

659. R03758 (MNXR731_i), EC 1.1.1.103
   2 H(+) + L-2-amino-3-oxobutanoate <-> ammonioacetone + CO(2)  (intracellular)

660. MNXR55115_i, EC 3.5.1.6
   H(+) + H(+) + 3-ureido-isobutyrate + H2O <-> CO(2) + NH4(+) + (R)-3-aminoisobutyric acid zwitterion  (intracellular)
   Genes: MetaCyc_GJEE_1010_MONOMER or MetaCyc_GJEE_2323_MONOMER

661. MNXR11510_i, EC 6.3.4.6
   2 H(+) + urea-1-carboxylate + ADP + phosphate <-> urea + CO(2) + H2O + ATP  (intracellular)

662. (R,R)-tartrate carboxy-lyase (D-glycerate-forming) (MNXR8535_i), EC 4.1.1.73
   H(+) + L-tartrate <-> CO(2) + D-glycerate  (intracellular)
   Genes: MetaCyc_GJEE_581_MONOMER

663. MNXR62018_i, EC 4.1.1.9
   H(+) + malonyl-CoA <-> CO(2) + acetyl-CoA(4-)  (intracellular)
   Genes: MetaCyc_GJEE_517_MONOMER

664. MNXR22325_i, EC 2.3.1.16
   CoA + 3,22-dioxochol-4-en-24-oyl-CoA <-> acetyl-CoA(4-) + 3-oxo-23,24-bisnorchol-4-en-22-oyl-CoA  (intracellular)
   Genes: MetaCyc_GJEE_786_MONOMER or MetaCyc_GJEE_3032_MONOMER

665. MNXR61995_i, EC 2.3.1.16
   CoA + 3-oxo-fatty acyl-CoA(4-) <-> acetyl-CoA(4-) + a 2,3,4-saturated fatty acyl CoA  (intracellular)
   Genes: MetaCyc_GJEE_786_MONOMER or MetaCyc_GJEE_3032_MONOMER

666. MNXR63113_i, EC 2.3.1.16
   CoA + 3-oxodecanoyl-CoA <-> acetyl-CoA(4-) + octanoyl-CoA(4-)  (intracellular)

667. MNXR21332_i, EC 2.3.1.16
   CoA + 4-hydroxybenzoyl-acetyl-CoA <-> acetyl-CoA(4-) + 4-hydroxybenzoyl-CoA(4-)  (intracellular)
   Genes: MetaCyc_GJEE_786_MONOMER or MetaCyc_GJEE_3032_MONOMER

668. MNXR62078_i, EC 2.8.3.1
   acetate + propanoyl-CoA <-> acetyl-CoA(4-) + propionate  (intracellular)
   Genes: MetaCyc_GJEE_3020_MONOMER

669. MNXR19372_i, EC 2.3.1.128
   CoA + a ribosomal protein-N-acetyl-L-alanine <-> acetyl-CoA(4-) + a ribosomal protein-L-alanine  (intracellular)
   Genes: MetaCyc_GJEE_2909_MONOMER

670. MNXR63875_i, EC 6.4.1.2
   a biotinylated [BCCP dimer] + malonyl-CoA <-> a carboxylated-biotinylated [BCCP dimer] + acetyl-CoA(4-)  (intracellular)
   Genes: MetaCyc_GJEE_1287_MONOMER or MetaCyc_GJEE_1225_MONOMER or MetaCyc_GJEE_1226_MONOMER or MetaCyc_GJEE_1251_MONOMER or MetaCyc_GJEE_1285_MONOMER or MetaCyc_GJEE_2859_MONOMER

671. MNXR22346_i, EC 3.1.2.-
   H2O + 3-[(3aS,4S,5R,7aS)-5-hydroxy-7a-methyl-1-oxo-octahydro-1H-inden-4-yl]-3-oxopropanoyl-CoA <-> H(+) + 3-[(3aS,4S,5R,7aS)-5-hydroxy-7a-methyl-1-oxo-octahydro-1H-indene-4-carboxylate + acetyl-CoA(4-)  (intracellular)

672. MNXR62077_i, EC 6.2.1.17
   diphosphate(3-) + AMP + propanoyl-CoA <-> CoA + ATP + propionate  (intracellular)
   Genes: MetaCyc_GJEE_1737_MONOMER

673. MNXR2041_i, EC 6.2.1.2, 6.2.1.3
   diphosphate(3-) + AMP + octanoyl-CoA(4-) <-> CoA + ATP + octanoate  (intracellular)

674. MNXR61836_i, EC 2.3.1.37
   H(+) + glycine + succinyl-CoA <-> CoA + CO(2) + 5-aminolevulinate  (intracellular)
   Genes: MetaCyc_GJEE_1456_MONOMER

675. MNXR62231_i
   2-Hydroxymuconate semialdehyde + CO(2) <-> H(+) + H(+) + 2-hydroxy-5-carboxymuconate-6-semialdehyde  (intracellular)

676. MNXR21085_i
   H(+) + 2-hydroxy-5-carboxymuconate-6-semialdehyde <-> 3,4-dihydroxybenzoate + dioxygen  (intracellular)

677. MNXR22215_i
   2 Fe(2+) + 2 dioxygen <-> 2 Fe(3+) + 2 superoxide  (intracellular)

678. MNXR62621_i
   H(+) + Fe(2+) + hydrogen peroxide <-> Fe(3+) + H2O + hydroxyl  (intracellular)

679. MNXR62372_i
   H(+) + 8-oxo-dGTP <-> dGTP(3-) + hydroxyl  (intracellular)

680. MNXR62371_i
   H(+) + 8-oxo-GTP <-> GTP + hydroxyl  (intracellular)

681. superoxide:superoxide oxidoreductase (MNXR4893_i), EC 1.15.1.1
   2 H(+) + 2 superoxide <-> hydrogen peroxide + dioxygen  (intracellular)
   Genes: MetaCyc_GJEE_1624_MONOMER or MetaCyc_GJEE_2371_MONOMER

682. (S)-2-Hydroxy-acid:oxygen 2-oxidoreductase (MNXR14788_i), EC 1.1.3.15
   hydrogen peroxide + a 2-oxocarboxylate <-> a (2S)-2-hydroxycarboxylate + dioxygen  (intracellular)
   Genes: MetaCyc_GJEE_604_MONOMER

683. MNXR37809_i, EC 1.13.11.11, 1.13.11.52
   2 H(+) + dioxygen + L-tryptophan zwitterion <-> N-formylkynurenine  (intracellular)
   Genes: MetaCyc_GJEE_525_MONOMER

684. MNXR61998_i, EC 1.2.4.4
   H(+) + 4-methyl-2-oxopentanoate + an [apo BCAA dehydrogenase E2 protein] N6-lipoyl-L-lysine <-> a [apo BCAA dehydrogenase E2 protein] N6-S-[3-methylbutanoyl]dihydrolipoyl-L-lysine + CO(2)  (intracellular)
   Genes: MetaCyc_GJEE_1419_MONOMER or MetaCyc_GJEE_1420_MONOMER

685. MNXR24226_i
   H(+) + NH4(+) <-> NH4(+)  (intracellular)

686. MNXR37815_i, EC 2.1.1.151
   H(+) + S-adenosyl-L-homocysteine + cobalt-precorrin-3 <-> S-adenosyl-L-methionine + cobalt-precorrin-2  (intracellular)
   Genes: MetaCyc_GJEE_863_MONOMER

687. MNXR57397_i, EC 2.1.1.187
   H(+) + N1-methylguanine745 in 23S rRNA + S-adenosyl-L-homocysteine <-> guanine745 in 23S rRNA + S-adenosyl-L-methionine  (intracellular)
   Genes: MetaCyc_GJEE_649_MONOMER

688. MNXR61903_i, EC 2.1.1.80
   S-adenosyl-L-methionine + peptidyl-glutamate <-> a protein-L-glutamate--O5-methyl-ester + S-adenosyl-L-homocysteine  (intracellular)
   Genes: MetaCyc_GJEE_3419_MONOMER

689. MNXR62022_i, EC 3.1.1.61
   methanol + peptidyl-glutamate <-> a protein-L-glutamate--O5-methyl-ester + H2O  (intracellular)
   Genes: MetaCyc_GJEE_3418_MONOMER

690. MNXR22144_i, EC 3.1.1.32
   H2O + 1-palmitoyl-2-linoleoyl-phosphatidylcholine <-> H(+) + palmitate + 2-18:2(9Z,12Z)-lysophosphatidylcholine  (intracellular)

691. MNXR22393_i
   3 H(+) + L-threonate + oxalate(2-) <-> hydrogen peroxide + dehydroascorbate (bicyclic form)  (intracellular)

692. MNXR22392_i
   H(+) + H2O + L-dehydroascorbate <-> dehydroascorbate (bicyclic form)  (intracellular)

693. MNXR22391_i
   H(+) + 2,3-diketogulonate <-> dehydroascorbate (bicyclic form)  (intracellular)

694. MNXR22397_i
   3 H(+) + cyclic-2,3-O-oxalyl-L-threonate <-> dehydroascorbate (bicyclic form)  (intracellular)

695. MNXR62056_i, EC 2.8.3.2
   succinate(2-) + oxalyl-CoA(5-) <-> oxalate(2-) + succinyl-CoA  (intracellular)

696. MNXR61879_i, EC 2.3.1.109
   H(+) + CoA + N(2)-(3-carboxylatopropionyl)-L-arginine(1-) <-> L-argininium(1+) + succinyl-CoA  (intracellular)
   Genes: MetaCyc_GJEE_432_MONOMER or MetaCyc_GJEE_433_MONOMER

697. MNXR63343_i, EC 2.3.1.109
   H(+) + N(2)-succinyl-L-ornithinate(1-) + CoA <-> L-ornithinium(1+) + succinyl-CoA  (intracellular)
   Genes: MetaCyc_GJEE_432_MONOMER or MetaCyc_GJEE_433_MONOMER

698. MNXR64187_i, EC 6.2.1.5
   ADP + phosphate + succinyl-CoA <-> CoA + succinate(2-) + ATP  (intracellular)
   Genes: MetaCyc_GJEE_2165_MONOMER or MetaCyc_GJEE_2166_MONOMER

699. MNXR62144_i, EC 2.8.3.6
   succinate(2-) + 4-methyl-3-oxoadipyl-CoA <-> 4-methyl-3-oxoadipate + succinyl-CoA  (intracellular)
   Genes: MetaCyc_GJEE_3034_MONOMER

700. MNXR61631_i, EC 2.8.3.6
   3-oxoadipate + succinyl-CoA <-> 3-oxoadipyl-CoA(5-) + succinate(2-)  (intracellular)
   Genes: MetaCyc_GJEE_3034_MONOMER

701. MNXR64155_i, EC 2.8.3.5
   acetoacetate + succinyl-CoA <-> succinate(2-) + acetoacetyl-CoA  (intracellular)
   Genes: MetaCyc_GJEE_1587_MONOMER or MetaCyc_GJEE_1588_MONOMER

702. MNXR61848_i, EC 6.2.1.16
   diphosphate(3-) + AMP + acetoacetyl-CoA <-> CoA + acetoacetate + ATP  (intracellular)
   Genes: MetaCyc_GJEE_1585_MONOMER

703. MNXR61630_i, EC 2.8.3.5
   3-oxo monocarboxylic acid + succinyl-CoA <-> 3-oxo-fatty acyl-CoA(4-) + succinate(2-)  (intracellular)
   Genes: MetaCyc_GJEE_1587_MONOMER or MetaCyc_GJEE_1588_MONOMER

704. MNXR64196_i, EC 2.3.1.117
   H2O + (S)-2,3,4,5-tetrahydrodipicolinate(2-) + succinyl-CoA <-> CoA + L-2-succinylamino-6-oxoheptanedioate(3-)  (intracellular)
   Genes: MetaCyc_GJEE_2880_MONOMER

705. 2-Acetolactate pyruvate-lyase (carboxylating) (MNXR56370_i), EC 2.2.1.6
   pyruvate + 2-Hydroxyethyl-ThPP <-> H(+) + 2-acetyllactate + Thiamine diphosphate  (intracellular)
   Genes: HELO_RS01545 [HELO_1296] or HELO_RS01735 [HELO_1333] or ilvN [HELO_1334] or HELO_RS09690 [HELO_2761]

706. MNXR22911_i, EC 4.2.1.119
   H2O + a trans-2-enoyl-CoA <-> a (3R)-3-hydroxyacyl-CoA  (intracellular)
   Genes: MetaCyc_GJEE_2446_MONOMER

707. MNXR22956_i, EC 4.2.1.17
   a cis-2-enoyl-CoA + H2O <-> a (3R)-3-hydroxyacyl-CoA  (intracellular)
   Genes: MetaCyc_GJEE_2446_MONOMER or MetaCyc_GJEE_693_MONOMER or MetaCyc_GJEE_785_MONOMER or MetaCyc_GJEE_1473_MONOMER or MetaCyc_GJEE_1988_MONOMER or MetaCyc_GJEE_3015_MONOMER

708. RXN66-480
   phytenate: C20H37O2 + ATP + CoA <-> phytenoyl-CoA: C41H68N7O17P3S + AMP + diphosphate(3-)  (intracellular)
   Genes: MetaCyc_GJEE_516_MONOMER or MetaCyc_GJEE_1162_MONOMER

709. MNXR24844_i, EC 2.7.7.72
   ATP + a tRNA precursor + 2 CTP(3-) <-> 3 diphosphate(3-) + a tRNA containing a 3' CCA end  (intracellular)
   Genes: MetaCyc_GJEE_2538_MONOMER

710. diphosphate phosphohydrolase (MNXR4373_i), EC 3.6.1.1
   H(+) + 2 phosphate <-> diphosphate(3-) + H2O  (intracellular)
   Genes: MetaCyc_GJEE_1229_MONOMER

711. MNXR20176_i, EC 6.3.4.15
   a biotinylated [BCCP monomer] + diphosphate(3-) + AMP <-> a [biotin-carboxyl-carrier protein monomer] + ATP + biotin  (intracellular)
   Genes: MetaCyc_GJEE_226_MONOMER

712. MNXR20434_i, EC 2.7.7.42
   ATP + a glutamine synthase <-> diphosphate(3-) + adenylyl-glutamine synthase  (intracellular)
   Genes: MetaCyc_GJEE_919_MONOMER or MetaCyc_GJEE_3048_MONOMER

713. MNXR24114_i, EC 2.7.7.63
   H(+) + an apo glycine-cleavage complex H protein + lipoate + ATP <-> diphosphate(3-) + AMP + a [glycine-cleavage complex H protein] N6-lipoyl-L-lysine  (intracellular)
   Genes: MetaCyc_GJEE_1985_MONOMER

714. MNXR62752_i, EC 2.3.1.200
   a [lipoyl-carrier protein] N6-lipoyl-L-lysine + glycine cleavage system lipoyl carrier <-> a [glycine-cleavage complex H protein] N6-lipoyl-L-lysine + lipoylprotein  (intracellular)

715. MNXR62758_i, EC 2.7.7.63
   AMP + a [glycine-cleavage complex H protein] N6-lipoyl-L-lysine <-> an apo glycine-cleavage complex H protein + lipoyl-AMP(1-)  (intracellular)
   Genes: MetaCyc_GJEE_1985_MONOMER

716. MNXR63595_i, EC 2.7.7.63
   AMP + a [lipoyl-carrier protein] N6-lipoyl-L-lysine <-> lipoyl-AMP(1-) + lipoylprotein  (intracellular)
   Genes: MetaCyc_GJEE_1985_MONOMER

717. MNXR62751_i, EC 3.5.1.-
   H2O + a [lipoyl-carrier protein] N6-lipoyl-L-lysine <-> lipoate + lipoylprotein  (intracellular)

718. GTP:GTP guanylyltransferase (MNXR8828_i), EC 2.7.7.65
   2 diphosphate(3-) + c-di-GMP(2-) <-> 2 GTP  (intracellular)
   Genes: MetaCyc_GJEE_1236_MONOMER or MetaCyc_GJEE_1752_MONOMER

719. RXN66-483
   a 2-methyl branched 2,3,4-saturated fatty acid: + CoA + ATP <-> a 2-methyl branched 2,3,4-saturated fatty acyl-CoA: + diphosphate(3-) + AMP  (intracellular)
   Genes: MetaCyc_GJEE_516_MONOMER or MetaCyc_GJEE_1162_MONOMER

720. MNXR2015_i, EC 6.2.1.3
   diphosphate(3-) + AMP + linoleoyl-CoA(4-) <-> CoA + linoleate + ATP  (intracellular)
   Genes: MetaCyc_GJEE_516_MONOMER or MetaCyc_GJEE_1162_MONOMER

721. MNXR22341_i, EC 6.2.1.3
   diphosphate(3-) + AMP + 3-[(3aS,4S,7aS)-7a-methyl-1,5-dioxo-octahydro-1H-inden-4-yl]propanoyl-CoA <-> CoA + ATP + 9,17-dioxo-1,2,3,4,10,19-hexanorandrostan-5-oate  (intracellular)
   Genes: MetaCyc_GJEE_516_MONOMER or MetaCyc_GJEE_1162_MONOMER

722. MNXR55347_i, EC 6.2.1.3
   diphosphate(3-) + AMP + α-linolenoyl-CoA <-> CoA + ATP + alpha-linolenate  (intracellular)
   Genes: MetaCyc_GJEE_516_MONOMER or MetaCyc_GJEE_1162_MONOMER

723. MNXR62670_i, EC 6.2.1.3
   2 H(+) + 3-oxocholest-4-en-26-oate + CoA + ATP <-> diphosphate(3-) + AMP + 3-oxocholest-4-en-26-oyl-CoA  (intracellular)
   Genes: MetaCyc_GJEE_516_MONOMER or MetaCyc_GJEE_1162_MONOMER

724. MNXR62726_i, EC 6.2.1.3
   diphosphate(3-) + AMP + eicosapentaenoyl-CoA <-> CoA + all-cis-5,8,11,14,17-icosapentaenoate + ATP  (intracellular)
   Genes: MetaCyc_GJEE_516_MONOMER or MetaCyc_GJEE_1162_MONOMER

725. MNXR63935_i, EC 2.5.1.75
   Dimethylallyl diphosphate + polynucleotide <-> diphosphate(3-) + a tRNA containing N6-dimethylallyladenosine  (intracellular)
   Genes: MetaCyc_GJEE_2425_MONOMER

726. MNXR1994_i, EC 6.2.1.3
   caprate + CoA + ATP <-> diphosphate(3-) + AMP + decanoyl-CoA  (intracellular)

727. RXN66-484
   pristanate + CoA + ATP <-> pristanoyl-CoA + diphosphate(3-) + AMP  (intracellular)

728. MNXR55353_i, EC 6.2.1.3
   diphosphate(3-) + (Z)-15-tetracosenoyl-CoA + AMP <-> CoA + ATP + nervonate  (intracellular)
   Genes: MetaCyc_GJEE_516_MONOMER or MetaCyc_GJEE_1162_MONOMER